Methylglyoxal Metabolism in Escherichia coli str. K-12 substr. MG1655
Subsystem of OptFlux repository model iAF1260, a genome-scale metabolic model of Escherichia coli str. K-12 substr. MG1655. It holds 8 reactions and 8 genes.

1. Aminoacetoneoxygen oxidoreductase deaminating flavin containing (AACTOOR), EC 1.4.3.21, 1.4.3.4, 1.4.3.6
   Aminoacetone + H2O + O2 -> Hydrogen peroxide + Methylglyoxal + Ammonium  (cytosol)

2. aldose reductase methylglyoxal (ALR2), EC 1.1.1, 1.1.1.-
   H + Methylglyoxal + Nicotinamide adenine dinucleotide phosphate reduced -> Acetol + Nicotinamide adenine dinucleotide phosphate  (cytosol)
   Genes: dkgA [b3012] or dkgB [b0207] or yeaE [b1781] or gpr [b3001]

3. glyoxalase III (GLYOX3), EC 4.2.1.130
   H2O + Methylglyoxal -> H + D Lactate  (cytosol)

4. D LactaldehydeNAD 1 oxidoreductase (LALDO2x), EC 1.1.1.21
   H + Methylglyoxal + Nicotinamide adenine dinucleotide reduced -> D Lactaldehyde + Nicotinamide adenine dinucleotide  (cytosol)
   Genes: gldA [b3945]

5. lacaldehyde reductase R propane 1 2 diol forming (LCARR), EC 1.1.1.77
   H + D Lactaldehyde + Nicotinamide adenine dinucleotide reduced <-> R Propane 1 2 diol + Nicotinamide adenine dinucleotide  (cytosol)

6. lactoylglutathione lyase (LGTHL), EC 4.4.1.5
   Reduced glutathione + Methylglyoxal -> R S Lactoylglutathione  (cytosol)
   Genes: gloA [b1651]

7. hydroxyacylglutathione hydrolase (GLYOX), EC 3.1.2.6
   H2O + R S Lactoylglutathione -> Reduced glutathione + H + D Lactate  (cytosol)
   Genes: gloB [b0212]

8. methylglyoxal synthase (MGSA), EC 4.2.3.3
   Dihydroxyacetone phosphate -> Methylglyoxal + Phosphate  (cytosol)
   Genes: mgsA [b0963]